Biotin metabolism - Ralstonia solanacearum UY031
KEGG pathway rsy00780
Organism: Ralstonia solanacearum UY031 (Prokaryotes > Bacteria > Betaproteobacteria > Ralstonia)
Genes are placed on KEGG's reference pathway by orthology. The organism may not use every step.
Only part of this genome's gene assignments is listed here.
Class: Metabolism > Metabolism of cofactors and vitamins

Biotin biosynthesis, pimeloyl-ACP/CoA => biotin (module M00123, complete in this genome):
(1) Pimeloyl-[acyl-carrier protein] => 8-Amino-7-oxononanoate. Pimeloyl-[acyl-carrier protein] + L-Alanine <=> 8-Amino-7-oxononanoate + Acyl-carrier protein + CO2 (R10124, EC 2.3.1.47). Catalysed by 8-amino-7-oxononanoate synthase: bioF (RSUY_19310).
(2) New starting compound: Pimeloyl-CoA => 8-Amino-7-oxononanoate. Pimeloyl-CoA + L-Alanine <=> 8-Amino-7-oxononanoate + CoA + CO2 (R03210, EC 2.3.1.47). Catalysed by 8-amino-7-oxononanoate synthase: bioF.
(3) 8-Amino-7-oxononanoate => 7,8-Diaminononanoate. S-Adenosyl-L-methionine + 8-Amino-7-oxononanoate <=> S-Adenosyl-4-methylthio-2-oxobutanoate + 7,8-Diaminononanoate (R03231, EC 2.6.1.62). Catalysed by adenosylmethionine---8-amino-7-oxononanoate aminotransferase: bioA_1 (RSUY_19300).
(4) 7,8-Diaminononanoate => Dethiobiotin. ATP + 7,8-Diaminononanoate + CO2 <=> ADP + Orthophosphate + Dethiobiotin (R03182, EC 6.3.3.3). Catalysed by dethiobiotin synthetase: bioD1 (RSUY_19320).
(5) Dethiobiotin => Biotin. Dethiobiotin + Sulfur donor + 2 S-Adenosyl-L-methionine + 2 e- + 2 H+ <=> Biotin + 2 L-Methionine + 2 5'-Deoxyadenosine (R01078, EC 2.8.1.6). Catalysed by biotin synthase: bioB (RSUY_30160).

Pimeloyl-ACP biosynthesis, BioC-BioH pathway, malonyl-ACP => pimeloyl-ACP (module M00572, partly present):
(1) Malonyl-[acyl-carrier protein] => Malonyl-[acp] methyl ester. S-Adenosyl-L-methionine + Malonyl-[acyl-carrier protein] <=> S-Adenosyl-L-homocysteine + Malonyl-[acp] methyl ester (R09543, EC 2.1.1.197). Catalysed by malonyl-CoA O-methyltransferase: bioC (RSUY_29140).
(2) Malonyl-[acp] methyl ester => 3-Ketoglutaryl-[acp] methyl ester. Malonyl-[acp] methyl ester + Malonyl-[acyl-carrier protein] <=> 3-Ketoglutaryl-[acp] methyl ester + CO2 + Acyl-carrier protein (R10115, EC 2.3.1.179, 2.3.1.41). Catalysed by 3-oxoacyl-[acyl-carrier-protein] synthase I: fabF_2 (RSUY_28430); 3-oxoacyl-[acyl-carrier-protein] synthase II: fabF_1 (RSUY_14730).
(3) 3-Ketoglutaryl-[acp] methyl ester => 3-Hydroxyglutaryl-[acp] methyl ester. 3-Ketoglutaryl-[acp] methyl ester + NADPH + H+ <=> 3-Hydroxyglutaryl-[acp] methyl ester + NADP+ (R10116, EC 1.1.1.100). Catalysed by 3-oxoacyl-[acyl-carrier protein] reductase: fabG_1 (RSUY_12710), fabG_2 (RSUY_14710), tsaC1_2 (RSUY_24340), fabG_5 (RSUY_27210), fabG_6 (RSUY_28350), fabG_8 (RSUY_33850).
(4) 3-Hydroxyglutaryl-[acp] methyl ester => Enoylglutaryl-[acp] methyl ester. Reaction R10117.
(5) Enoylglutaryl-[acp] methyl ester => Glutaryl-[acp] methyl ester. Enoylglutaryl-[acp] methyl ester + NADPH + H+ <=> Glutaryl-[acp] methyl ester + NADP+ (R10118, EC 1.3.1.10). Catalysed by enoyl-[acyl-carrier protein] reductase I: fabI_1 (RSUY_15920), fabI_2 (RSUY_41190).
(6) Glutaryl-[acp] methyl ester => 3-Ketopimeloyl-[acp] methyl ester. Glutaryl-[acp] methyl ester + Malonyl-[acyl-carrier protein] <=> 3-Ketopimeloyl-[acp] methyl ester + CO2 + Acyl-carrier protein (R10119, EC 2.3.1.179, 2.3.1.41). Catalysed by 3-oxoacyl-[acyl-carrier-protein] synthase I: fabF_2; 3-oxoacyl-[acyl-carrier-protein] synthase II: fabF_1.
(7) 3-Ketopimeloyl-[acp] methyl ester => 3-Hydroxypimeloyl-[acp] methyl ester. 3-Ketopimeloyl-[acp] methyl ester + NADPH + H+ <=> 3-Hydroxypimeloyl-[acp] methyl ester + NADP+ (R10120, EC 1.1.1.100). Catalysed by 3-oxoacyl-[acyl-carrier protein] reductase: fabG_1, fabG_2, tsaC1_2, fabG_5, fabG_6, fabG_8.
(8) 3-Hydroxypimeloyl-[acp] methyl ester => Enoylpimeloyl-[acp] methyl ester. Reaction R10121.
(9) Enoylpimeloyl-[acp] methyl ester => Pimeloyl-[acyl-carrier protein] methyl ester. Enoylpimeloyl-[acp] methyl ester + NADPH + H+ <=> Pimeloyl-[acyl-carrier protein] methyl ester + NADP+ (R10122, EC 1.3.1.10). Catalysed by enoyl-[acyl-carrier protein] reductase I: fabI_1, fabI_2.
(10) Pimeloyl-[acyl-carrier protein] methyl ester => Pimeloyl-[acyl-carrier protein]. Reaction R09725.

Further reactions:
  8-Amino-7-(carboxyamino)nonanoate => Dethiobiotin. 8-Amino-7-(carboxyamino)nonanoate + ATP <=> Dethiobiotin + ADP + Orthophosphate (R12934, EC 6.3.3.3). Catalysed by dethiobiotin synthetase: bioD1.

Modules complete in this genome:
  Biotin biosynthesis, pimeloyl-ACP/CoA => biotin (M00123)
